Biosynthesis of siderophore group nonribosomal peptides - Pectobacterium atrosepticum 21A
KEGG pathway pato01053
Organism: Pectobacterium atrosepticum 21A (Prokaryotes > Bacteria > Enterobacteria > Pectobacterium)
The steps and any description are KEGG's general ones. This genome's genes are matched to them by orthology.
Class: Metabolism > Metabolism of terpenoids and polyketides

Reactions:
Chorismate <=> Isochorismate (R01717, EC 5.4.4.2). Catalysed by isochorismate synthase: entC (GZ59_04940); menaquinone-specific isochorismate synthase: GZ59_12390.
Isochorismate => (2S,3S)-2,3-Dihydro-2,3-dihydroxybenzoate. Isochorismate + H2O <=> (2S,3S)-2,3-Dihydro-2,3-dihydroxybenzoate + Pyruvate (R03037, EC 3.3.2.1). Catalysed by bifunctional isochorismate lyase / aryl carrier protein: entB (GZ59_04960).
(2S,3S)-2,3-Dihydro-2,3-dihydroxybenzoate => 2,3-Dihydroxybenzoate. (2S,3S)-2,3-Dihydro-2,3-dihydroxybenzoate + NAD+ <=> 2,3-Dihydroxybenzoate + NADH + H+ (R01505, EC 1.3.1.28). Catalysed by 2,3-dihydro-2,3-dihydroxybenzoate dehydrogenase: entA (GZ59_04980).
2,3-Dihydroxybenzoate => Enterochelin. 6 ATP + 3 2,3-Dihydroxybenzoate + 3 L-Serine <=> Enterochelin + 6 AMP + 6 Diphosphate (R07644, EC 6.3.2.14). Catalysed by bifunctional isochorismate lyase / aryl carrier protein: entB; enterobactin synthetase component D / holo-[acyl-carrier protein] synthase: entD (GZ59_04910); 2,3-dihydroxybenzoate---[aryl-carrier protein] ligase: GZ59_04950.
